One subsystem of model (chan-csu/OptForce_Bdoh), a genome-scale metabolic model of an organism or community that the file does not name: 5 reactions and 2 genes.
The model file names no subsystems; reactions are grouped by the subsystem or pathway that their identifiers have in BiGG, VMH, KEGG or MetaCyc, so a group may be only a fragment of its pathway.

- Succinyl-CoA + L-Homoserine <=> O-Succinyl-L-homoserine + CoA. Succinyl-CoA:L-homoserine O-succinyltransferase, encoded by CLAU_0472.
- (2R)-2-azaniumyl-4-{[(2R)-2-azaniumyl-2-carboxylatoethyl]sulfanyl}butanoate => H+ + Dehydroalanine + Homocysteine. RXN-15131, encoded by CLAU_0477.
- Dehydroalanine <=> 2-iminiopropanoate. RXN-15124, no gene assigned.
- H+ + H2O + 2-iminiopropanoate <=> NH3 + Pyruvate. RXN-15127, no gene assigned.
- Homocysteine + 5-Methyltetrahydropteroyltri-L-glutamate <=> L-Methionine + H4PteGlu3. 5-methyltetrahydropteroyltri-L-glutamate:L-homocysteine S-methyltransferase, no gene assigned.

Subsystem: L-methionine biosynthesis I